One subsystem of AGORA2 Enterococcus faecalis B84847, a genome-scale metabolic model of Enterococcus faecalis B84847, version 2.01: 73 reactions and 37 genes.

- 2,3-cyclic UMP(1-) + H2O → 3-UMP(2-) + H+ in the cytosol. 2,3-Cyclic UMP 3-nucleotidohydrolase (EC 3.1.4.16), encoded by Q9A_RS16340 or Q9A_RS16910.
- 2,3-Cyclic CMP + H2O → 3-cmp + H+ in the cytosol. 2,3-Cyclic CMP 3-nucleotidohydrolase (EC 3.1.4.16), encoded by Q9A_RS16340 or Q9A_RS16910.
- 2,3-Cyclic AMP + H2O → 3-AMP(2-) + H+ in the cytosol. 2,3-Cyclic AMP 3-nucleotidohydrolase (EC 3.1.4.16), encoded by Q9A_RS16910 or Q9A_RS16340.
- 2,3-Cyclic GMP + H2O → 3-GMP + H+ in the cytosol. 2,3-Cyclic GMP 3-nucleotidohydrolase (EC 3.1.4.16), encoded by Q9A_RS16340 or Q9A_RS16910.
- AMP + ATP ⇌ 2 ADP in the cytosol. Adenylate Kinase (EC 2.7.4.3), encoded by 1151190.3.2766_17.peg.
- AMP + triphosphate(5-) ⇌ ADP + Diphosphate in the cytosol. adenylate kinase (Inorganic triphosphate) (EC 2.7.4.3), encoded by Q9A_RS17455.
- AMP + GTP ⇌ ADP + GDP in the cytosol. Adentylate Kinase (GTP) (EC 2.7.4.10, 2.7.4.4), encoded by 1151190.3.2766_17.peg.
- ATP → 3,5-cyclic AMP(1-) + Diphosphate in the cytosol. Adenylate Cyclase (EC 4.6.1.1), encoded by Q9A_RS10170 or Q9A_RS10170.
- ADPribose + H2O → AMP + 2 H+ + alpha-D-Ribose 5-phosphate in the cytosol. ADPribose Diphosphatase (EC 3.6.1.13), encoded by Q9A_RS10300.
- H2O + adenosine 3,5-bismonophosphate(4-) → AMP + phosphate in the cytosol. 3, 5-Bisphosphate Nucleotidase (EC 3.1.3.7, 3.1.3.97), no gene assigned.
- ATP + Cytidine → ADP + CMP + H+ in the cytosol. ATPcytidine 5-Phosphotransferase (EC 2.7.1.213, 2.7.1.48), encoded by Q9A_RS13515.
- Cytidine + GTP → CMP + GDP + H+ in the cytosol. cytidine kinase (GTP) (EC 2.7.1.213, 2.7.1.48), encoded by Q9A_RS13515.
- ATP + CMP ⇌ ADP + CDP in the cytosol. Cytidylate Kinase (CMP) (EC 2.7.4.14, 2.7.4.25), encoded by Q9A_RS05875.
- AMP + CTP ⇌ ADP + CDP in the cytosol. adenylate kinase (CTP), encoded by 1151190.3.2766_17.peg.
- ATP + CDP ⇌ ADP + CTP in the cytosol. Nucleoside-Diphosphate Kinase (ATP:CDP) (EC 2.7.4.6), encoded by Q9A_RS14560.
- CTP + H2O + H+ → Ammonium + UTP in the cytosol. dCTP deaminase (EC 3.5.4.13), encoded by Q9A_RS07290.
- ATP + Ammonium + UTP → ADP + CTP + 2 H+ + phosphate in the cytosol. CTP Synthase (NH3) (EC 6.3.4.2), encoded by Q9A_RS04220.
- CTP + Reduced thioredoxin → dCTP + H2O + Oxidized thioredoxin in the cytosol. ribonucleoside-triphosphate reductase (CTP) (EC 1.17.4.2), encoded by Q9A_RS10570.
- AMP + dCTP ⇌ ADP + dCDP in the cytosol. adenylate kinase (dCTP), encoded by 1151190.3.2766_17.peg.
- ATP + dCMP ⇌ ADP + dCDP in the cytosol. Cytidylate Kinase (dCMP) (EC 2.7.4.13, 2.7.4.14, 2.7.4.25), encoded by Q9A_RS05875.
- ATP + dCDP ⇌ ADP + dCTP in the cytosol. Nucleoside-Diphosphate Kinase (ATP:dCDP) (EC 2.7.4.6), encoded by Q9A_RS14560.
- dCTP + H2O + H+ → dUTP + Ammonium in the cytosol. dCTP deaminase (EC 3.5.4.13), encoded by Q9A_RS07290.
- AMP + dUTP ⇌ ADP + dUDP in the cytosol. adenylate kinase (dUTP), encoded by 1151190.3.2766_17.peg.
- ATP + dUDP ⇌ ADP + dUTP in the cytosol. Nucleoside-Diphosphate Kinase (ATP:dUDP) (EC 2.7.4.6), encoded by Q9A_RS14560.
- Cytidine + UTP → CMP + H+ + UDP in the cytosol. UTPcytidine 5-phosphotransferase (EC 2.7.1.48), encoded by Q9A_RS13515.
- ATP + UDP ⇌ ADP + UTP in the cytosol. Nucleoside-Diphosphate Kinase (ATP:UDP) (EC 2.7.4.6), encoded by 1151190.3.2200_16.peg.
- Reduced thioredoxin + UTP → dUTP + H2O + Oxidized thioredoxin in the cytosol. ribonucleoside-triphosphate reductase (UTP) (EC 1.17.4.2), encoded by Q9A_RS10570.
- AMP + UTP ⇌ ADP + UDP in the cytosol. Uridine triphosphate:AMP phosphotransferase (EC 2.7.4.10), encoded by 1151190.3.2766_17.peg.
- CDP + Reduced thioredoxin → dCDP + H2O + Oxidized thioredoxin in the cytosol. Ribonucleoside-Diphosphate Reductase (CDP) (EC 1.17.4.1), encoded by Q9A_RS12060 and (Q9A_RS12065 or Q9A_RS05575) and Q9A_RS12055.
- ATP + Deoxyuridine → ADP + dUMP + H+ in the cytosol. Deoxyuridine Kinase (ATP:Deoxyuridine) (EC 2.7.1.145, 2.7.1.21), encoded by Q9A_RS09625.
- dUMP + 5,10-Methylenetetrahydrofolate → 7,8-Dihydrofolate + dTMP in the cytosol. Thymidylate Synthase (EC 2.1.1.45), encoded by 1151190.3.508_20.peg.
- ATP + dTMP → ADP + dTDP in the cytosol. DTMP Kinase (EC 2.7.4.12, 2.7.4.13, 2.7.4.9), encoded by Q9A_RS10620.
- AMP + dTTP ⇌ ADP + dTDP in the cytosol. adenylate kinase (dTTP), encoded by 1151190.3.2766_17.peg.
- ATP + dTDP ⇌ ADP + dTTP in the cytosol. Nucleoside-Diphosphate Kinase (ATP:dTDP) (EC 2.7.4.6), encoded by Q9A_RS14560.
- Deoxyuridine + phosphate ⇌ 2-Deoxy-D-ribose 1-phosphate + uracil in the cytosol. Deoxyuridine Phosphorylase (EC 2.4.2.1, 2.4.2.2, 2.4.2.3, 2.4.2.4), encoded by (Q9A_RS17270 or Q9A_RS17265) or Q9A_RS17215.
- H2O + Inosine → Hypoxanthine + D-ribose in the cytosol. Inosine hydrolase (EC 3.2.2.8), encoded by Q9A_RS07595.
- H2O + Hypoxanthine + NAD+ → H+ + NADH + Xanthine in the cytosol. hypoxanthine dehydrogenase (EC 1.17.1.4), encoded by Q9A_RS09695 or Q9A_RS09695.
- phosphate + xanthosine ⇌ alpha-D-Ribose 1-phosphate + Xanthine in the cytosol. Purine-Nucleoside Phosphorylase (Xanthosine) (EC 2.4.2.-, 2.4.2.1), encoded by Q9A_RS17265 or Q9A_RS17270.
- Adenosine + phosphate ⇌ Adenine + alpha-D-Ribose 1-phosphate in the cytosol. Purine-Nucleoside Phosphorylase (Adenosine) (EC 2.4.2.1), encoded by Q9A_RS17270 or Q9A_RS17265.
- Adenine + H2O + H+ → Hypoxanthine + Ammonium in the cytosol. adenine deaminase (EC 3.5.4.2), encoded by Q9A_RS04585.
- ATP + GDP ⇌ ADP + GTP in the cytosol. Nucleoside-Diphosphate Kinase (ATP:GDP) (EC 2.7.4.6), encoded by Q9A_RS14560.
- AMP + H2O → Adenosine + phosphate in the cytosol. 5-Nucleotidase (AMP) (EC 3.1.3.5), encoded by Q9A_RS16910.
- ADP + Reduced thioredoxin → dADP + H2O + Oxidized thioredoxin in the cytosol. Ribonucleoside-Diphosphate Reductase (ADP) (EC 1.17.4.1), encoded by Q9A_RS12055 and (Q9A_RS05575 or Q9A_RS12065) and Q9A_RS12060.
- AMP + dATP ⇌ ADP + dADP in the cytosol. adenylate kinase (dATP), encoded by 1151190.3.2766_17.peg.
- dATP + GMP ⇌ dADP + GDP in the cytosol. guanylate kinase (GMPdATP) (EC 2.7.4.8), encoded by Q9A_RS09815 or Q9A_RS15350.
- ATP + dADP ⇌ ADP + dATP in the cytosol. Nucleoside-Diphosphate Kinase (ATP:dADP) (EC 2.7.4.6), encoded by Q9A_RS14560.
- ATP + dAMP(2-) ⇌ ADP + dADP in the cytosol. ATP:AMP Phosphotransferase Ec:2.7.4.11, encoded by Q9A_RS17455.
- GDP + Reduced thioredoxin → dGDP + H2O + Oxidized thioredoxin in the cytosol. Ribonucleoside-Diphosphate Reductase (GDP) (EC 1.17.4.1), encoded by Q9A_RS12055 and Q9A_RS12060 and (Q9A_RS12065 or Q9A_RS05575).
- AMP + dGTP ⇌ ADP + dGDP in the cytosol. adenylate kinase (dGTP), encoded by 1151190.3.2766_17.peg.
- ATP + dGMP ⇌ ADP + dGDP in the cytosol. Deoxyguanylate Kinase (dGMP:ATP) (EC 2.7.4.12, 2.7.4.13, 2.7.4.8), encoded by Q9A_RS15350 or Q9A_RS09815.
- ATP + dGDP ⇌ ADP + dGTP in the cytosol. Nucleoside-Diphosphate Kinase (ATP:dGDP) (EC 2.7.4.6), encoded by Q9A_RS14560.
- Reduced thioredoxin + UDP → dUDP + H2O + Oxidized thioredoxin in the cytosol. Ribonucleoside-Diphosphate Reductase (UDP) (EC 1.17.4.1), encoded by (Q9A_RS05575 or Q9A_RS12065) and Q9A_RS12060 and Q9A_RS12055.
- ATP + Reduced thioredoxin → dATP + H2O + Oxidized thioredoxin in the cytosol. ribonucleoside-triphosphate reductase (ATP) (EC 1.17.4.2), encoded by Q9A_RS10570.
- GTP + Reduced thioredoxin → dGTP + H2O + Oxidized thioredoxin in the cytosol. ribonucleoside-triphosphate reductase (GTP) (EC 1.17.4.2), encoded by Q9A_RS10570.
- ATP + H+ + sulfate → 5-adenylyl sulfate(2-) + Diphosphate in the cytosol. Sulfate Adenylyltransferase (EC 2.7.7.4), encoded by 1151190.3.784_11.peg.
- ATP + Thymidine → ADP + dTMP + H+ in the cytosol. Thymidine Kinase (ATP:Thymidine) (EC 2.7.1.145, 2.7.1.21), encoded by Q9A_RS09625.
- ATP + UMP → ADP + UDP in the cytosol. uridylate kinase (UMP) (EC 2.7.4.22), encoded by 1151190.3.1110_15.peg.
- L-aspartate + GTP + IMP → N6-(1,2-Dicarboxyethyl)-AMP + GDP + 2 H+ + phosphate in the cytosol. Adenylosuccinate Synthase (EC 6.3.4.4), encoded by 1151190.3.2610.peg.
- Cytidine + ITP(3-) → CMP + H+ + IDP(3-) in the cytosol. ITPcytidine 5-phosphotransferase (EC 2.7.4.14), encoded by Q9A_RS05875.
- ATP + IDP(3-) ⇌ ADP + ITP(3-) in the cytosol. Nucleoside-Diphosphate Kinase (ATP:IDP) (EC 2.7.4.6), encoded by Q9A_RS14560.
- 2-deoxyadenosine + H2O + H+ → Deoxyinosine + Ammonium in the cytosol. Deoxyadenosine Deaminase (EC 3.5.4.4), encoded by Q9A_RS17205.
- ATP + 2-deoxyadenosine → ADP + dAMP(2-) + H+ in the cytosol. Deoxyadenosine Kinase (EC 2.7.1.145, 2.7.1.74, 2.7.1.76), encoded by Q9A_RS13165 and Q9A_RS13165.
- dAMP(2-) + H2O → 2-deoxyadenosine + phosphate in the cytosol. 5-Nucleotidase (dAMP) (EC 3.1.3.5, 3.1.3.89), encoded by Q9A_RS16910.
- ATP + GMP ⇌ ADP + GDP in the cytosol. Guanylate Kinase (GMP:ATP) (EC 2.7.4.8), encoded by Q9A_RS09815 or Q9A_RS15350.
- GMP + 2 H+ + NADPH → IMP + NADP+ + Ammonium in the cytosol. GMP Reductase (EC 1.7.1.7), encoded by 1151190.3.1140.peg.
- H2O + IMP + NAD+ → H+ + NADH + Xanthosine 5-phosphate in the cytosol. IMP Dehydrogenase (EC 1.1.1.205), encoded by 1151190.3.2711_19.peg or 1151190.3.838_19.peg.
- ATP + L-glutamine + H2O + Xanthosine 5-phosphate → AMP + L-glutamate + GMP + 2 H+ + Diphosphate in the cytosol. GMP Synthase (EC 6.3.5.2), encoded by 1151190.3.2558_17.peg.
- GMP + H2O → Guanosine + phosphate in the cytosol. 5-Nucleotidase (GMP) (EC 3.1.3.5), encoded by Q9A_RS16910.
- Guanosine + H2O → Guanine + D-ribose in the cytosol. Guanosine ribohydrolase (EC 3.2.2.1), encoded by Q9A_RS07595.
- H2O + Xanthosine 5-phosphate → phosphate + xanthosine in the cytosol. 5-Nucleotidase (XMP) (EC 3.1.3.5), encoded by Q9A_RS16910.
- H2O + xanthosine → D-ribose + Xanthine in the cytosol. Xanthosine hydrolase (EC 3.2.2.8), encoded by Q9A_RS07595.
- dGMP + H2O → Deoxyguanosine + phosphate in the cytosol. 5-Nucleotidase (dGMP) (EC 3.1.3.5, 3.1.3.89), encoded by Q9A_RS16910.
- ATP + Deoxyguanosine → ADP + dGMP + H+ in the cytosol. ATP:Deoxyguanosine 5-Phosphotransferase (EC 2.7.1.113), encoded by Q9A_RS13165 and Q9A_RS13165.

Subsystem: Nucleotide interconversion